One subsystem of Path2Models BMID000000140708, a genome-scale metabolic model of Brachybacterium faecium (strain ATCC 43885 / DSM 4810 / NCIB 9860): 9 reactions and 7 genes.
The model assigns no subsystems; reactions are grouped by the KEGG pathway of their KEGG reaction, so a group may be only a fragment of its pathway. Arrows are two-way because the pipeline did not curate directions.

reaction | equation | compartment | EC | gene rule | PMID
L-ribulose-5-phosphate 4-epimerase | D-xylulose 5-phosphate(2-) <=> L-ribulose 5-phosphate(2-) | intracellular | 5.1.3.4 | Bfae_29510 or MetaCyc_GH3P_2945_MONOMER | -
2,5-dioxopentanoate:NADP+ 5-oxidoreductase | H2O + NADP(+) + 2,5-dioxopentanoate <=> 2 H(+) + 2-oxoglutarate + NADPH | intracellular | 1.2.1.-, 1.2.1.26, 1.2.1.3 | Bfae_02560 or Bfae_28630 | -
5-Dehydro-4-deoxy-D-glucarate tartronate-semialdehyde-lyase | pyruvate + 2-hydroxy-3-oxopropanoate <=> 5-dehydro-4-deoxy-D-glucarate(2-) | intracellular | 4.1.2.20 | - | -
D-Glucarate hydro-lyase | H2O + 5-dehydro-4-deoxy-D-glucarate(2-) <=> D-glucarate | intracellular | 4.2.1.40 | - | -
D-Glucuronolactone:NAD+ oxidoreductase | 3 H(+) + NADH(2-) + D-glucarate <=> D-glucurono-6,3-lactone + 2 H2O + NAD(+) | intracellular | 1.2.1.3 | Bfae_02560 or Bfae_28630 | -
UDP-glucose:NAD+ 6-oxidoreductase | H2O + UDP-D-glucose(2-) + 2 NAD(+) <=> 3 H(+) + 2 NADH(2-) + UDP-alpha-D-glucuronate(3-) | intracellular | 1.1.1.22 | Bfae_02040 | -
L-galactose:NAD+ 1-oxidoreductase | H(+) + NADH(2-) + L-galactono-1,4-lactone <=> L-galactopyranose + NAD(+) | intracellular | 1.1.1.122, 1.1.1.316 | Bfae_00660 | -
galactarate hydro-lyase (5-dehydro-4-deoxy-D-glucarate-forming) | H2O + 5-dehydro-4-deoxy-D-glucarate(2-) <=> D-galactarate | intracellular | 4.2.1.42 | - | -
L-Gulono-1,4-lactone lactonohydrolase | H2O + L-gulono-1,4-lactone <=> H(+) + L-gulonate | intracellular | 3.1.1.17, 3.1.1.25 | MetaCyc_GH3P_2984_MONOMER | -

Genes: Bfae_29510, MetaCyc_GH3P_2945_MONOMER, Bfae_02040, Bfae_02560, Bfae_28630, Bfae_00660, MetaCyc_GH3P_2984_MONOMER

Subsystem: Ascorbate and aldarate metabolism